Edwardsiella_ictaluri_Metacyc (JunGeng/Microbiota-D3): lyngbyatoxin biosynthesis
Organism: Edwardsiella ictaluri
3 reactions and 2 genes.

reaction | equation | compartment | EC | gene rule | PMID
RXN-17006: lyngbyatoxin A monooxygenase | lyngbyatoxin A + NADPH + oxygen + H+ => lyngbyatoxin C + NADP+ + H2O | system | - | DB741_RS12410 | -
RXN-17005: lyngbyatoxin A monooxygenase | lyngbyatoxin A + NADPH + oxygen + H+ => lyngbyatoxin B + NADP+ + H2O | system | - | DB741_RS12410 | -
RXN-17004: N-methyl-L-valyl-L-tryptophanol synthase | L-methionine + 2 NADPH + 2 H+ + L-tryptophan + L-valine => N-methyl-L-valyl-L-tryptophanol + L-homocysteine + 2 NADP+ + 2 H2O | system | - | WP_071525697.1 | -

Genes: DB741_RS12410, WP_071525697.1